One subsystem of Model Exported from COBRA Toolbox (hongzhonglu/yeast_GEM_multi_omics_analysis), a genome-scale metabolic model of Saccharomyces cerevisiae S288C: 6 reactions and 3 genes.

1. D-arabinono-1,4-lactone oxidase
   D-arabinono-1,4-lactone + oxygen → dehydro-D-arabinono-1,4-lactone + H+ + hydrogen peroxide  (cytoplasm)
   Genes: ALO1
   Note: model.S(601,283) curated (PR #222) | rxnDirection curated (PR #227)

2. 2-Deoxy-D-glucose 6-phosphate phosphohydrolase
   H2O + 2-deoxy-D-glucose 6-phosphate ⇌ phosphate + 2-deoxy-D-glucose  (cytoplasm)
   Genes: DOG2 or DOG1
   Note: added after new annotation (PR #142)

3. beta-glucosidase (methyl-alpha-D-glucoside)
   H2O + methyl alpha-D-glucopyranoside ⇌ D-glucose + methanol  (cytoplasm)

4. arabinose reductase (D-arabinose)
   D-arabinose + H+ + NADPH → NADP(+) + D-arabinitol  (cytoplasm)
   Note: added after the Biolog update (PR #149); D-arabinose_C Source

5. Carboxylic ester hydrolases
   acetate + H+ + Hydroquinone → H2O + 4-hydroxyphenyl acetate  (cytoplasm)
   Note: metabolites observed in metabolomics data (PR #156)

6. 3-oxopropanoate carboxy-lyase
   H+ + 3-oxopropanoate → acetaldehyde + CO2  (cytoplasm)
   Note: metabolites observed in metabolomics data (PR #156)

Genes: ALO1, DOG2, DOG1

Subsystem: Alternate carbon metabolism